ecYeast9-integrated (HanhanXioyoge/ECOMAP): Transport (part 2 of 38)
Organism: Saccharomyces cerevisiae S288C
5252 reactions and 573 genes.
The model file names no subsystems; reactions are grouped by the subsystem or pathway that their identifiers have in BiGG, VMH, KEGG or MetaCyc, so a group may be only a fragment of its pathway.

161. fatty-acid--CoA ligase (octadecanoate), lipid particle (reversible), EC 6.2.1.3
   diphosphate [lipid particle] + AMP [lipid particle] + stearoyl-CoA [lipid particle] + 61.2501 prot_P47912 [cytoplasm] => CoA [lipid particle] + ATP [lipid particle] + stearate [lipid particle]
   Genes: FAA4 [YMR246W]

162. fatty-acid--CoA ligase (octadecanoate), lipid particle, EC 6.2.1.3
   CoA [lipid particle] + ATP [lipid particle] + stearate [lipid particle] + 745.843 prot_P30624 [cytoplasm] => diphosphate [lipid particle] + AMP [lipid particle] + stearoyl-CoA [lipid particle]
   Genes: FAA1 [YOR317W]

163. fatty-acid--CoA ligase (octadecanoate), lipid particle (reversible), EC 6.2.1.3
   diphosphate [lipid particle] + AMP [lipid particle] + stearoyl-CoA [lipid particle] + 61.7249 prot_P30624 [cytoplasm] => CoA [lipid particle] + ATP [lipid particle] + stearate [lipid particle]
   Genes: FAA1 [YOR317W]

164. octadecanoate (n-C18:0) transport, cytoplasm-lipid particle (reversible)
   stearate [lipid particle] => stearate [cytoplasm]

165. octadecanoate (n-C18:0) transport
   stearate [cytoplasm] + 2.19345 prot_P34230 [cytoplasm] + 2.25892 prot_P41909 [cytoplasm] => stearate [peroxisome]
   Genes: PXA2 [YKL188C] and PXA1 [YPL147W]

166. octadecanoate (n-C18:0) transport (reversible)
   stearate [peroxisome] + 2.19345 prot_P34230 [cytoplasm] + 2.25892 prot_P41909 [cytoplasm] => stearate [cytoplasm]
   Genes: PXA2 [YKL188C] and PXA1 [YPL147W]

167. octadecanoate (n-C18:0) transport (reversible)
   stearate [cytoplasm] + 3.95724 prot_P38225 [cytoplasm] => stearate [extracellular]
   Genes: FAT1 [YBR041W]

168. octadecanoate (n-C18:0) transport
   stearate [extracellular] + 3.95724 prot_P38225 [cytoplasm] => stearate [cytoplasm]
   Genes: FAT1 [YBR041W]

169. stearate transport, cytoplasm-ER membrane
   stearate [cytoplasm] => stearate [endoplasmic reticulum membrane]

170. fatty-acid--CoA ligase (octadecanoate), ER membrane, EC 6.2.1.3
   CoA [endoplasmic reticulum membrane] + ATP [endoplasmic reticulum membrane] + stearate [endoplasmic reticulum membrane] + 740.105 prot_P47912 [cytoplasm] => stearoyl-CoA [endoplasmic reticulum membrane] + AMP [endoplasmic reticulum membrane] + diphosphate [endoplasmic reticulum membrane]
   Genes: FAA4 [YMR246W]

171. elongase II or III (3-oxoicosanoyl-CoA), EC 2.3.1.199
   malonyl-CoA [endoplasmic reticulum membrane] + H+ [endoplasmic reticulum membrane] + stearoyl-CoA [endoplasmic reticulum membrane] + 2.20399 prot_P25358 [cytoplasm] => CO2 [endoplasmic reticulum membrane] + CoA [endoplasmic reticulum membrane] + 3-oxoicosanoyl-CoA [endoplasmic reticulum membrane]
   Genes: ELO2 [YCR034W]

172. B-ketoacyl-CoA reductase (3-hydroxyicosanoyl-CoA), EC 1.1.1.330
   H+ [endoplasmic reticulum membrane] + 3-oxoicosanoyl-CoA [endoplasmic reticulum membrane] + NADPH [endoplasmic reticulum membrane] + 2.64789 prot_P38286 [cytoplasm] => NADP(+) [endoplasmic reticulum membrane] + 3-hydroxyicosanoyl-CoA [endoplasmic reticulum membrane]
   Genes: IFA38 [YBR159W]

173. B-hydroxyacyl-CoA dehydratase (trans-icos-2-enoyl-CoA), EC 4.2.1.134
   3-hydroxyicosanoyl-CoA [endoplasmic reticulum membrane] + 1.33526 prot_P40857 [cytoplasm] => H2O [endoplasmic reticulum membrane] + trans-icos-2-enoyl-CoA [endoplasmic reticulum membrane]
   Genes: PHS1 [YJL097W]

174. B-hydroxyacyl-CoA dehydratase (trans-icos-2-enoyl-CoA) (reversible), EC 4.2.1.134
   H2O [endoplasmic reticulum membrane] + trans-icos-2-enoyl-CoA [endoplasmic reticulum membrane] + 7.2432e-06 prot_P40857 [cytoplasm] => 3-hydroxyicosanoyl-CoA [endoplasmic reticulum membrane]
   Genes: PHS1 [YJL097W]

175. trans-2-enoyl-CoA reductase (n-C20:0CoA), EC 1.3.1.93
   H+ [endoplasmic reticulum membrane] + NADPH [endoplasmic reticulum membrane] + trans-icos-2-enoyl-CoA [endoplasmic reticulum membrane] + 4.96154 prot_Q99190 [cytoplasm] => icosanoyl-CoA [endoplasmic reticulum membrane] + NADP(+) [endoplasmic reticulum membrane]
   Genes: TSC13 [YDL015C]

176. elongase II or III (3-oxodocosanoyl-CoA), EC 2.3.1.199
   malonyl-CoA [endoplasmic reticulum membrane] + H+ [endoplasmic reticulum membrane] + icosanoyl-CoA [endoplasmic reticulum membrane] + 2.20399 prot_P25358 [cytoplasm] => CO2 [endoplasmic reticulum membrane] + CoA [endoplasmic reticulum membrane] + 3-oxodocosanoyl-CoA [endoplasmic reticulum membrane]
   Genes: ELO2 [YCR034W]

177. B-ketoacyl-CoA reductase (3-hydroxydocosanoyl-CoA), EC 1.1.1.330
   H+ [endoplasmic reticulum membrane] + 3-oxodocosanoyl-CoA [endoplasmic reticulum membrane] + NADPH [endoplasmic reticulum membrane] + 2.7614 prot_P38286 [cytoplasm] => NADP(+) [endoplasmic reticulum membrane] + 3-hydroxydocosanoyl-CoA [endoplasmic reticulum membrane]
   Genes: IFA38 [YBR159W]

178. B-hydroxyacyl-CoA dehydratase (trans-docos-2-enoyl-CoA), EC 4.2.1.134
   3-hydroxydocosanoyl-CoA [endoplasmic reticulum membrane] + 1.4003 prot_P40857 [cytoplasm] => H2O [endoplasmic reticulum membrane] + trans-docos-2-enoyl-CoA [endoplasmic reticulum membrane]
   Genes: PHS1 [YJL097W]

179. B-hydroxyacyl-CoA dehydratase (trans-docos-2-enoyl-CoA) (reversible), EC 4.2.1.134
   H2O [endoplasmic reticulum membrane] + trans-docos-2-enoyl-CoA [endoplasmic reticulum membrane] + 0.878262 prot_P40857 [cytoplasm] => 3-hydroxydocosanoyl-CoA [endoplasmic reticulum membrane]
   Genes: PHS1 [YJL097W]

180. trans-2-enoyl-CoA reductase (n-C22:0CoA), EC 1.3.1.93
   H+ [endoplasmic reticulum membrane] + NADPH [endoplasmic reticulum membrane] + trans-docos-2-enoyl-CoA [endoplasmic reticulum membrane] + 3.48339 prot_Q99190 [cytoplasm] => docosanoyl-CoA [endoplasmic reticulum membrane] + NADP(+) [endoplasmic reticulum membrane]
   Genes: TSC13 [YDL015C]

181. elongase II or III (3-oxotetracosanoyl-CoA), EC 2.3.1.199
   malonyl-CoA [endoplasmic reticulum membrane] + H+ [endoplasmic reticulum membrane] + docosanoyl-CoA [endoplasmic reticulum membrane] + 2.20399 prot_P25358 [cytoplasm] => CO2 [endoplasmic reticulum membrane] + CoA [endoplasmic reticulum membrane] + 3-oxotetracosanoyl-CoA [endoplasmic reticulum membrane]
   Genes: ELO2 [YCR034W]

182. B-ketoacyl-CoA reductase (3-hydroxytetracosanoyl-CoA), EC 1.1.1.330
   H+ [endoplasmic reticulum membrane] + 3-oxotetracosanoyl-CoA [endoplasmic reticulum membrane] + NADPH [endoplasmic reticulum membrane] + 2.88558 prot_P38286 [cytoplasm] => NADP(+) [endoplasmic reticulum membrane] + 3-hydroxytetracosanoyl-CoA [endoplasmic reticulum membrane]
   Genes: IFA38 [YBR159W]

183. B-hydroxyacyl-CoA dehydratase (trans-tetracos-2-enoyl-CoA), EC 4.2.1.134
   3-hydroxytetracosanoyl-CoA [endoplasmic reticulum membrane] + 1.46382 prot_P40857 [cytoplasm] => H2O [endoplasmic reticulum membrane] + trans-tetracos-2-enoyl-CoA [endoplasmic reticulum membrane]
   Genes: PHS1 [YJL097W]

184. trans-2-enoyl-CoA reductase (n-C24:0CoA), EC 1.3.1.93
   H+ [endoplasmic reticulum membrane] + NADPH [endoplasmic reticulum membrane] + trans-tetracos-2-enoyl-CoA [endoplasmic reticulum membrane] + 5.24984 prot_Q99190 [cytoplasm] => tetracosanoyl-CoA [endoplasmic reticulum membrane] + NADP(+) [endoplasmic reticulum membrane]
   Genes: TSC13 [YDL015C]

185. elongase III (3-oxohexacosanoyl-CoA), EC 2.3.1.199
   malonyl-CoA [endoplasmic reticulum membrane] + H+ [endoplasmic reticulum membrane] + tetracosanoyl-CoA [endoplasmic reticulum membrane] + 1.82571 prot_P40319 [cytoplasm] => CO2 [endoplasmic reticulum membrane] + CoA [endoplasmic reticulum membrane] + 3-oxohexacosanoyl-CoA [endoplasmic reticulum membrane]
   Genes: ELO3 [YLR372W]

186. B-ketoacyl-CoA reductase ((S)-3-hydroxyhexacosanoyl-CoA), EC 1.1.1.330
   H+ [endoplasmic reticulum membrane] + 3-oxohexacosanoyl-CoA [endoplasmic reticulum membrane] + NADPH [endoplasmic reticulum membrane] + 3.01176 prot_P38286 [cytoplasm] => NADP(+) [endoplasmic reticulum membrane] + (S)-3-hydroxyhexacosanoyl-CoA [endoplasmic reticulum membrane]
   Genes: IFA38 [YBR159W]

187. B-hydroxyacyl-CoA dehydratase (trans-hexacos-2-enoyl-CoA), EC 4.2.1.134
   (S)-3-hydroxyhexacosanoyl-CoA [endoplasmic reticulum membrane] + 1.59071 prot_P40857 [cytoplasm] => H2O [endoplasmic reticulum membrane] + trans-hexacos-2-enoyl-CoA [endoplasmic reticulum membrane]
   Genes: PHS1 [YJL097W]

188. B-hydroxyacyl-CoA dehydratase (trans-hexacos-2-enoyl-CoA) (reversible), EC 4.2.1.134
   H2O [endoplasmic reticulum membrane] + trans-hexacos-2-enoyl-CoA [endoplasmic reticulum membrane] + 1.75733 prot_P40857 [cytoplasm] => (S)-3-hydroxyhexacosanoyl-CoA [endoplasmic reticulum membrane]
   Genes: PHS1 [YJL097W]

189. trans-2-enoyl-CoA reductase (n-C26:0CoA), EC 1.3.1.93
   H+ [endoplasmic reticulum membrane] + NADPH [endoplasmic reticulum membrane] + trans-hexacos-2-enoyl-CoA [endoplasmic reticulum membrane] + 5.34597 prot_Q99190 [cytoplasm] => NADP(+) [endoplasmic reticulum membrane] + hexacosanoyl-CoA [endoplasmic reticulum membrane]
   Genes: TSC13 [YDL015C]

190. fatty-acid--CoA ligase (cerotic acid), ER membrane (reversible)
   hexacosanoyl-CoA [endoplasmic reticulum membrane] + AMP [endoplasmic reticulum membrane] + diphosphate [endoplasmic reticulum membrane] + 12.8009 prot_P38225 [cytoplasm] => CoA [endoplasmic reticulum membrane] + ATP [endoplasmic reticulum membrane] + cerotic acid [endoplasmic reticulum membrane]
   Genes: FAT1 [YBR041W]

191. fatty-acid--CoA ligase (cerotic acid), ER membrane
   CoA [endoplasmic reticulum membrane] + ATP [endoplasmic reticulum membrane] + cerotic acid [endoplasmic reticulum membrane] + 6.67907 prot_P38225 [cytoplasm] => hexacosanoyl-CoA [endoplasmic reticulum membrane] + AMP [endoplasmic reticulum membrane] + diphosphate [endoplasmic reticulum membrane]
   Genes: FAT1 [YBR041W]

192. hexacosanoyl-CoA transport, cytoplasm-ER membrane (reversible)
   hexacosanoyl-CoA [endoplasmic reticulum membrane] => hexacosanoyl-CoA [cytoplasm]

193. hexacosanoyl-CoA transport
   hexacosanoyl-CoA [cytoplasm] => hexacosanoyl-CoA [endoplasmic reticulum]

194. ceramide-1 synthase (26C), EC 2.3.1.24
   hexacosanoyl-CoA [endoplasmic reticulum] + sphinganine [endoplasmic reticulum] + 227.36 prot_P38703 [cytoplasm] + 229.88 prot_P28496 [cytoplasm] + 161.477 prot_Q03579 [cytoplasm] => ceramide-1 (C26) [endoplasmic reticulum] + CoA [endoplasmic reticulum] + H+ [endoplasmic reticulum]
   Genes: LAC1 [YKL008C] and LAG1 [YHL003C] and LIP1 [YMR298W]

195. ceramide-1 hydroxylase (26C), EC 1.-.-.-
   ceramide-1 (C26) [endoplasmic reticulum] + H+ [endoplasmic reticulum] + NADPH [endoplasmic reticulum] + oxygen [endoplasmic reticulum] + 5.36278 prot_P38992 [cytoplasm] => ceramide-2 (C26) [endoplasmic reticulum] + H2O [endoplasmic reticulum] + NADP(+) [endoplasmic reticulum]
   Genes: SUR2 [YDR297W]

196. ceramide-3 synthase (26C), EC 1.-.-.-
   ceramide-2 (C26) [endoplasmic reticulum] + H+ [endoplasmic reticulum] + NADPH [endoplasmic reticulum] + oxygen [endoplasmic reticulum] + 9.01699 prot_Q03529 [cytoplasm] => ceramide-3 (C26) [endoplasmic reticulum] + H2O [endoplasmic reticulum] + NADP(+) [endoplasmic reticulum]
   Genes: SCS7 [YMR272C]

197. ceramide-4 synthase (26C), EC 1.-.-.-
   ceramide-3 (C26) [endoplasmic reticulum] + H+ [endoplasmic reticulum] + NADPH [endoplasmic reticulum] + oxygen [endoplasmic reticulum] + 9.06228 prot_Q03529 [cytoplasm] => ceramide-4 (C26) [endoplasmic reticulum] + H2O [endoplasmic reticulum] + NADP(+) [endoplasmic reticulum]
   Genes: SCS7 [YMR272C]

198. ceramide transport (reversible)
   ceramide-4 (C26) [endoplasmic reticulum] => ceramide-4 (C26) [Golgi]

199. ceramide transport
   ceramide-4 (C26) [Golgi] => ceramide-4 (C26) [endoplasmic reticulum]

200. IPC synthase (PI (1-16:0, 2-16:1) ceramide-4 (C26)), EC 2.-.-.-
   ceramide-4 (C26) [Golgi] + 1-phosphatidyl-1D-myo-inositol (1-16:0, 2-16:1) [Golgi membrane] + 1.85928 prot_Q06346 [cytoplasm] + 3.29721 prot_P36107 [cytoplasm] => inositol-P-ceramide D (C26) [Golgi] + diglyceride (1-16:0, 2-16:1) [Golgi membrane]
   Genes: KEI1 [YDR367W] and AUR1 [YKL004W]

201. MIPC synthase, EC 2.-.-.-, 2.4.-.-
   GDP-alpha-D-mannose [Golgi] + inositol-P-ceramide D (C26) [Golgi] + 3.64282 prot_P35206 [cytoplasm] + 3.55785 prot_P38287 [cytoplasm] => GDP [Golgi] + H+ [Golgi] + mannosylinositol phosphorylceramide D (C26) [Golgi]
   Genes: CSG2 [YBR036C] and CSH1 [YBR161W]

202. mannosylinositol phosphorylceramide D (C26) [Golgi] SLIME rxn
   mannosylinositol phosphorylceramide D (C26) [Golgi] => 1.13246 mannosylinositol phosphorylceramide backbone [Golgi] + 0.284483 C18:0 chain [cytoplasm] + 0.396698 C26:0 chain [cytoplasm]

203. MIPC transport
   mannosylinositol phosphorylceramide D (C26) [Golgi] => mannosylinositol phosphorylceramide D (C26) [endoplasmic reticulum]

204. IPS phospholipase C, EC 3.1.4.-
   H2O [endoplasmic reticulum] + mannosylinositol phosphorylceramide D (C26) [endoplasmic reticulum] + 4.37854 prot_P40015 [cytoplasm] => ceramide-4 (C26) [endoplasmic reticulum] + mannose-1D-myo-inositol 1-phosphate [endoplasmic reticulum]
   Genes: ISC1 [YER019W]

205. MIPC transport (reversible)
   mannosylinositol phosphorylceramide D (C26) [endoplasmic reticulum] => mannosylinositol phosphorylceramide D (C26) [Golgi]

206. inositolphosphotransferase (PI (1-16:0, 2-16:1) MIPC-D (C26)), EC 2.-.-.-
   mannosylinositol phosphorylceramide D (C26) [Golgi] + 1-phosphatidyl-1D-myo-inositol (1-16:0, 2-16:1) [Golgi membrane] + 0.992619 prot_P38954 [cytoplasm] => inositol phosphomannosylinositol phosphoceramide D (C26) [Golgi] + diglyceride (1-16:0, 2-16:1) [Golgi membrane]
   Genes: IPT1 [YDR072C]

207. inositol phosphomannosylinositol phosphoceramide D (C26) [Golgi] SLIME rxn
   inositol phosphomannosylinositol phosphoceramide D (C26) [Golgi] => 1.37458 inositol phosphomannosylinositol phosphoceramide backbone [Golgi] + 0.284483 C18:0 chain [cytoplasm] + 0.396698 C26:0 chain [cytoplasm]

208. M(IP)2C transport
   inositol phosphomannosylinositol phosphoceramide D (C26) [Golgi] => inositol phosphomannosylinositol phosphoceramide D (C26) [endoplasmic reticulum]

209. IPS phospholipase C, EC 3.1.4.-
   H2O [endoplasmic reticulum] + inositol phosphomannosylinositol phosphoceramide D (C26) [endoplasmic reticulum] + 3.15404 prot_P40015 [cytoplasm] => ceramide-4 (C26) [endoplasmic reticulum] + mannose-(1D-myo-inositol 1-phosphate)2 [endoplasmic reticulum]
   Genes: ISC1 [YER019W]

210. M(IP)2C transport (reversible)
   inositol phosphomannosylinositol phosphoceramide D (C26) [endoplasmic reticulum] => inositol phosphomannosylinositol phosphoceramide D (C26) [Golgi]

211. inositolphosphotransferase (PI (1-16:1, 2-16:1) MIPC-D (C26)), EC 2.-.-.-
   mannosylinositol phosphorylceramide D (C26) [Golgi] + 1-phosphatidyl-1D-myo-inositol (1-16:1, 2-16:1) [Golgi membrane] + 1.97942 prot_P38954 [cytoplasm] => inositol phosphomannosylinositol phosphoceramide D (C26) [Golgi] + diglyceride (1-16:1, 2-16:1) [Golgi membrane]
   Genes: IPT1 [YDR072C]

212. diglyceride (1-16:1, 2-16:1) transport, ER membrane-Golgi membrane (reversible)
   diglyceride (1-16:1, 2-16:1) [Golgi membrane] => diglyceride (1-16:1, 2-16:1) [endoplasmic reticulum membrane]

213. diacylglycerol acyltransferase (1-16:1, 2-16:1, 3-16:0), ER membrane, EC 2.3.1.20, 2.3.1.22, 2.3.1.26
   palmitoyl-CoA [endoplasmic reticulum membrane] + diglyceride (1-16:1, 2-16:1) [endoplasmic reticulum membrane] + 21.6223 prot_P25628 [cytoplasm] => CoA [endoplasmic reticulum membrane] + triglyceride (1-16:1, 2-16:1, 3-16:0) [endoplasmic reticulum membrane]
   Genes: ARE1 [YCR048W]

214. TAG (1-16:1, 2-16:1, 3-16:0) transport, ER membrane-lipid particle
   triglyceride (1-16:1, 2-16:1, 3-16:0) [endoplasmic reticulum membrane] => triglyceride (1-16:1, 2-16:1, 3-16:0) [lipid particle]

215. TAG lipase (1-16:1, 2-16:1, 3-16:0), lipid particle, EC 3.1.1.-, 3.1.1.3
   triglyceride (1-16:1, 2-16:1, 3-16:0) [lipid particle] + H2O [lipid particle] + 0.977575 prot_P38139 [cytoplasm] => H+ [lipid particle] + palmitate [lipid particle] + diglyceride (1-16:1, 2-16:1) [lipid particle]
   Genes: LDH1 [YBR204C]

216. diacylglycerol acyltransferase (1-16:1, 2-16:1, 3-16:0), lipid particle, EC 2.3.1.20, 2.3.1.22
   palmitoyl-CoA [lipid particle] + diglyceride (1-16:1, 2-16:1) [lipid particle] + 14.4055 prot_Q08650 [cytoplasm] => CoA [lipid particle] + triglyceride (1-16:1, 2-16:1, 3-16:0) [lipid particle]
   Genes: DGA1 [YOR245C]

217. TAG lipase (1-16:1, 2-16:1, 3-16:0), lipid particle, EC 3.1.1.-, 3.1.1.3
   triglyceride (1-16:1, 2-16:1, 3-16:0) [lipid particle] + H2O [lipid particle] + 2.31972 prot_P36165 [cytoplasm] => H+ [lipid particle] + palmitate [lipid particle] + diglyceride (1-16:1, 2-16:1) [lipid particle]
   Genes: TGL4 [YKR089C]

218. diacylglycerol acyltransferase (1-16:1, 2-16:1, 3-16:1), lipid particle, EC 2.3.1.20, 2.3.1.22
   palmitoleoyl-CoA(4-) [lipid particle] + diglyceride (1-16:1, 2-16:1) [lipid particle] + 14.4055 prot_Q08650 [cytoplasm] => CoA [lipid particle] + triglyceride (1-16:1, 2-16:1, 3-16:1) [lipid particle]
   Genes: DGA1 [YOR245C]

219. TAG lipase (1-16:1, 2-16:1, 3-16:1), lipid particle, EC 3.1.1.-, 3.1.1.3
   triglyceride (1-16:1, 2-16:1, 3-16:1) [lipid particle] + H2O [lipid particle] + 0.977575 prot_P38139 [cytoplasm] => H+ [lipid particle] + palmitoleate [lipid particle] + diglyceride (1-16:1, 2-16:1) [lipid particle]
   Genes: LDH1 [YBR204C]

220. fatty-acid--CoA ligase (hexadecenoate), lipid particle, EC 6.2.1.3
   CoA [lipid particle] + ATP [lipid particle] + palmitoleate [lipid particle] + 740.105 prot_P47912 [cytoplasm] => diphosphate [lipid particle] + AMP [lipid particle] + palmitoleoyl-CoA(4-) [lipid particle]
   Genes: FAA4 [YMR246W]

221. fatty-acid--CoA ligase (hexadecenoate), lipid particle (reversible), EC 6.2.1.3
   diphosphate [lipid particle] + AMP [lipid particle] + palmitoleoyl-CoA(4-) [lipid particle] + 61.2501 prot_P47912 [cytoplasm] => CoA [lipid particle] + ATP [lipid particle] + palmitoleate [lipid particle]
   Genes: FAA4 [YMR246W]

222. fatty-acid--CoA ligase (hexadecenoate), lipid particle, EC 6.2.1.3
   CoA [lipid particle] + ATP [lipid particle] + palmitoleate [lipid particle] + 745.843 prot_P30624 [cytoplasm] => diphosphate [lipid particle] + AMP [lipid particle] + palmitoleoyl-CoA(4-) [lipid particle]
   Genes: FAA1 [YOR317W]

223. fatty-acid--CoA ligase (hexadecenoate), lipid particle (reversible), EC 6.2.1.3
   diphosphate [lipid particle] + AMP [lipid particle] + palmitoleoyl-CoA(4-) [lipid particle] + 61.7249 prot_P30624 [cytoplasm] => CoA [lipid particle] + ATP [lipid particle] + palmitoleate [lipid particle]
   Genes: FAA1 [YOR317W]

224. hexadecenoate (n-C16:1) transport, cytoplasm-lipid particle (reversible)
   palmitoleate [lipid particle] => palmitoleate [cytoplasm]

225. fatty acid transport
   palmitoleate [cytoplasm] + 3.95724 prot_P38225 [cytoplasm] => palmitoleate [peroxisome]
   Genes: FAT1 [YBR041W]

226. fatty acid transport (reversible)
   palmitoleate [peroxisome] + 3.95724 prot_P38225 [cytoplasm] => palmitoleate [cytoplasm]
   Genes: FAT1 [YBR041W]

227. hexadecenoate (n-C16:1) transport (reversible)
   palmitoleate [cytoplasm] + 3.95724 prot_P38225 [cytoplasm] => palmitoleate [extracellular]
   Genes: FAT1 [YBR041W]

228. hexadecenoate (n-C16:1) transport
   palmitoleate [extracellular] + 3.95724 prot_P38225 [cytoplasm] => palmitoleate [cytoplasm]
   Genes: FAT1 [YBR041W]

229. palmitoleate transport, cytoplasm-ER membrane
   palmitoleate [cytoplasm] => palmitoleate [endoplasmic reticulum membrane]

230. fatty-acid--CoA ligase (hexadecenoate), ER membrane, EC 6.2.1.3
   CoA [endoplasmic reticulum membrane] + ATP [endoplasmic reticulum membrane] + palmitoleate [endoplasmic reticulum membrane] + 740.105 prot_P47912 [cytoplasm] => palmitoleoyl-CoA(4-) [endoplasmic reticulum membrane] + AMP [endoplasmic reticulum membrane] + diphosphate [endoplasmic reticulum membrane]
   Genes: FAA4 [YMR246W]

231. acyl-CoA:sterol acyltransferase (palmitoleoyl-CoA:episterol), ER membrane, EC 2.3.1.26
   palmitoleoyl-CoA(4-) [endoplasmic reticulum membrane] + episterol [endoplasmic reticulum membrane] + 0.00192637 prot_P25628 [cytoplasm] => CoA [endoplasmic reticulum membrane] + episteryl palmitoleate [endoplasmic reticulum membrane]
   Genes: ARE1 [YCR048W]

232. acyl-CoA:sterol acyltransferase (palmitoleoyl-CoA:episterol), ER membrane (reversible), EC 2.3.1.26
   CoA [endoplasmic reticulum membrane] + episteryl palmitoleate [endoplasmic reticulum membrane] + 0.00192637 prot_P25628 [cytoplasm] => palmitoleoyl-CoA(4-) [endoplasmic reticulum membrane] + episterol [endoplasmic reticulum membrane]
   Genes: ARE1 [YCR048W]

233. acyl-CoA:sterol acyltransferase (palmitoleoyl-CoA:ergosterol), ER membrane, EC 2.3.1.26
   palmitoleoyl-CoA(4-) [endoplasmic reticulum membrane] + ergosterol [endoplasmic reticulum membrane] + 0.00192637 prot_P25628 [cytoplasm] => CoA [endoplasmic reticulum membrane] + ergosteryl palmitoleate [endoplasmic reticulum membrane]
   Genes: ARE1 [YCR048W]

234. acyl-CoA:sterol acyltransferase (palmitoleoyl-CoA:ergosterol), ER membrane (reversible), EC 2.3.1.26
   CoA [endoplasmic reticulum membrane] + ergosteryl palmitoleate [endoplasmic reticulum membrane] + 0.00192637 prot_P25628 [cytoplasm] => palmitoleoyl-CoA(4-) [endoplasmic reticulum membrane] + ergosterol [endoplasmic reticulum membrane]
   Genes: ARE1 [YCR048W]

235. acyl-CoA:sterol acyltransferase (palmitoleoyl-CoA:ergosterol), ER membrane, EC 2.3.1.26
   palmitoleoyl-CoA(4-) [endoplasmic reticulum membrane] + ergosterol [endoplasmic reticulum membrane] + 0.0019912 prot_P53629 [cytoplasm] => CoA [endoplasmic reticulum membrane] + ergosteryl palmitoleate [endoplasmic reticulum membrane]
   Genes: ARE2 [YNR019W]

236. acyl-CoA:sterol acyltransferase (palmitoleoyl-CoA:ergosterol), ER membrane (reversible), EC 2.3.1.26
   CoA [endoplasmic reticulum membrane] + ergosteryl palmitoleate [endoplasmic reticulum membrane] + 0.0019912 prot_P53629 [cytoplasm] => palmitoleoyl-CoA(4-) [endoplasmic reticulum membrane] + ergosterol [endoplasmic reticulum membrane]
   Genes: ARE2 [YNR019W]

237. acyl-CoA:sterol acyltransferase (palmitoleoyl-CoA:fecosterol), ER membrane, EC 2.3.1.26
   palmitoleoyl-CoA(4-) [endoplasmic reticulum membrane] + fecosterol [endoplasmic reticulum membrane] + 0.00192637 prot_P25628 [cytoplasm] => CoA [endoplasmic reticulum membrane] + fecosteryl palmitoleate [endoplasmic reticulum membrane]
   Genes: ARE1 [YCR048W]

238. acyl-CoA:sterol acyltransferase (palmitoleoyl-CoA:fecosterol), ER membrane (reversible), EC 2.3.1.26
   CoA [endoplasmic reticulum membrane] + fecosteryl palmitoleate [endoplasmic reticulum membrane] + 0.00192637 prot_P25628 [cytoplasm] => palmitoleoyl-CoA(4-) [endoplasmic reticulum membrane] + fecosterol [endoplasmic reticulum membrane]
   Genes: ARE1 [YCR048W]

239. acyl-CoA:sterol acyltransferase (palmitoleoyl-CoA:lanosterol), ER membrane, EC 2.3.1.26
   palmitoleoyl-CoA(4-) [endoplasmic reticulum membrane] + lanosterol [endoplasmic reticulum membrane] + 0.00192637 prot_P25628 [cytoplasm] => CoA [endoplasmic reticulum membrane] + lanosteryl palmitoleate [endoplasmic reticulum membrane]
   Genes: ARE1 [YCR048W]

240. acyl-CoA:sterol acyltransferase (palmitoleoyl-CoA:lanosterol), ER membrane (reversible), EC 2.3.1.26
   CoA [endoplasmic reticulum membrane] + lanosteryl palmitoleate [endoplasmic reticulum membrane] + 0.00192637 prot_P25628 [cytoplasm] => palmitoleoyl-CoA(4-) [endoplasmic reticulum membrane] + lanosterol [endoplasmic reticulum membrane]
   Genes: ARE1 [YCR048W]

241. acyl-CoA:sterol acyltransferase (palmitoleoyl-CoA:zymosterol), ER membrane, EC 2.3.1.26
   palmitoleoyl-CoA(4-) [endoplasmic reticulum membrane] + zymosterol [endoplasmic reticulum membrane] + 0.00192637 prot_P25628 [cytoplasm] => CoA [endoplasmic reticulum membrane] + zymosteryl palmitoleate [endoplasmic reticulum membrane]
   Genes: ARE1 [YCR048W]

242. acyl-CoA:sterol acyltransferase (palmitoleoyl-CoA:zymosterol), ER membrane (reversible), EC 2.3.1.26
   CoA [endoplasmic reticulum membrane] + zymosteryl palmitoleate [endoplasmic reticulum membrane] + 0.00192637 prot_P25628 [cytoplasm] => palmitoleoyl-CoA(4-) [endoplasmic reticulum membrane] + zymosterol [endoplasmic reticulum membrane]
   Genes: ARE1 [YCR048W]

243. fatty-acid--CoA ligase (hexadecenoate), ER membrane (reversible), EC 6.2.1.3
   palmitoleoyl-CoA(4-) [endoplasmic reticulum membrane] + AMP [endoplasmic reticulum membrane] + diphosphate [endoplasmic reticulum membrane] + 61.2501 prot_P47912 [cytoplasm] => CoA [endoplasmic reticulum membrane] + ATP [endoplasmic reticulum membrane] + palmitoleate [endoplasmic reticulum membrane]
   Genes: FAA4 [YMR246W]

244. fatty-acid--CoA ligase (hexadecenoate), ER membrane, EC 6.2.1.3
   CoA [endoplasmic reticulum membrane] + ATP [endoplasmic reticulum membrane] + palmitoleate [endoplasmic reticulum membrane] + 745.843 prot_P30624 [cytoplasm] => palmitoleoyl-CoA(4-) [endoplasmic reticulum membrane] + AMP [endoplasmic reticulum membrane] + diphosphate [endoplasmic reticulum membrane]
   Genes: FAA1 [YOR317W]

245. fatty-acid--CoA ligase (hexadecenoate), ER membrane (reversible), EC 6.2.1.3
   palmitoleoyl-CoA(4-) [endoplasmic reticulum membrane] + AMP [endoplasmic reticulum membrane] + diphosphate [endoplasmic reticulum membrane] + 61.7249 prot_P30624 [cytoplasm] => CoA [endoplasmic reticulum membrane] + ATP [endoplasmic reticulum membrane] + palmitoleate [endoplasmic reticulum membrane]
   Genes: FAA1 [YOR317W]

246. palmitoleate transport, cytoplasm-ER membrane (reversible)
   palmitoleate [endoplasmic reticulum membrane] => palmitoleate [cytoplasm]

247. hexadecenoate (n-C16:1) transport, cytoplasm-lipid particle
   palmitoleate [cytoplasm] => palmitoleate [lipid particle]

248. palmitoleate transport, cell envelope-cytoplasm (reversible)
   palmitoleate [cytoplasm] => palmitoleate [cell envelope]

249. palmitoleate transport, cell envelope-cytoplasm
   palmitoleate [cell envelope] => palmitoleate [cytoplasm]

250. glycerol-3-phosphate acyltransferase (16:1), ER membrane, EC 2.3.1.15, 2.3.1.42
   2 H+ [endoplasmic reticulum membrane] + palmitoleoyl-CoA(4-) [endoplasmic reticulum membrane] + glycerol 3-phosphate [endoplasmic reticulum membrane] + 259.302 prot_P32784 [cytoplasm] => CoA [endoplasmic reticulum membrane] + 1-acyl-sn-glycerol 3-phosphate (16:1) [endoplasmic reticulum membrane]
   Genes: SCT1 [YBL011W]

251. 1-acyl-sn-glycerol-3-phosphate acyltransferase (1-16:1, 2-16:1), ER membrane, EC 2.3.1.23, 2.3.1.51
   palmitoleoyl-CoA(4-) [endoplasmic reticulum membrane] + 1-acyl-sn-glycerol 3-phosphate (16:1) [endoplasmic reticulum membrane] + 0.594469 prot_Q08548 [cytoplasm] => CoA [endoplasmic reticulum membrane] + phosphatidate (1-16:1, 2-16:1) [endoplasmic reticulum membrane]
   Genes: ALE1 [YOR175C]

252. PA phosphatase (1-16:1, 2-16:1), ER membrane, EC 3.1.3.4
   H2O [endoplasmic reticulum membrane] + phosphatidate (1-16:1, 2-16:1) [endoplasmic reticulum membrane] + 2.28089 prot_P32567 [cytoplasm] => 2 H+ [endoplasmic reticulum membrane] + phosphate [endoplasmic reticulum membrane] + diglyceride (1-16:1, 2-16:1) [endoplasmic reticulum membrane]
   Genes: PAH1 [YMR165C]

253. diacylglycerol acyltransferase (1-16:1, 2-16:1, 3-16:0), ER membrane, EC 2.3.1.20, 2.3.1.22, 2.3.1.26
   palmitoyl-CoA [endoplasmic reticulum membrane] + diglyceride (1-16:1, 2-16:1) [endoplasmic reticulum membrane] + 22.3499 prot_P53629 [cytoplasm] => CoA [endoplasmic reticulum membrane] + triglyceride (1-16:1, 2-16:1, 3-16:0) [endoplasmic reticulum membrane]
   Genes: ARE2 [YNR019W]

254. triglyceride (1-16:1, 2-16:1, 3-16:0) [endoplasmic reticulum membrane] SLIME rxn
   triglyceride (1-16:1, 2-16:1, 3-16:0) [endoplasmic reticulum membrane] => 0.803304 triglyceride backbone [endoplasmic reticulum membrane] + 0.256429 C16:0 chain [cytoplasm] + 0.508826 C16:1 chain [cytoplasm]

255. diacylglycerol acyltransferase (1-16:1, 2-16:1, 3-16:0), ER membrane, EC 2.3.1.20, 2.3.1.22, 2.3.1.26
   palmitoyl-CoA [endoplasmic reticulum membrane] + diglyceride (1-16:1, 2-16:1) [endoplasmic reticulum membrane] + 14.4055 prot_Q08650 [cytoplasm] => CoA [endoplasmic reticulum membrane] + triglyceride (1-16:1, 2-16:1, 3-16:0) [endoplasmic reticulum membrane]
   Genes: DGA1 [YOR245C]

256. diacylglycerol acyltransferase (1-16:1, 2-16:1, 3-16:1), ER membrane, EC 2.3.1.20, 2.3.1.22, 2.3.1.26
   palmitoleoyl-CoA(4-) [endoplasmic reticulum membrane] + diglyceride (1-16:1, 2-16:1) [endoplasmic reticulum membrane] + 21.6223 prot_P25628 [cytoplasm] => CoA [endoplasmic reticulum membrane] + triglyceride (1-16:1, 2-16:1, 3-16:1) [endoplasmic reticulum membrane]
   Genes: ARE1 [YCR048W]

257. PE (1-16:0, 2-16:1) diacylglycerol (1-16:1, 2-16:1) acyltransferase, ER membrane (reversible), EC 2.3.1.158
   triglyceride (1-16:1, 2-16:1, 3-16:1) [endoplasmic reticulum membrane] + 1-acylglycerophosphoethanolamine (16:0) [endoplasmic reticulum membrane] + 6048.08 prot_P40345 [cytoplasm] => diglyceride (1-16:1, 2-16:1) [endoplasmic reticulum membrane] + phosphatidylethanolamine (1-16:0, 2-16:1) [endoplasmic reticulum membrane]
   Genes: LRO1 [YNR008W]

258. diacylglycerol acyltransferase (1-16:1, 2-16:1, 3-16:1), ER membrane, EC 2.3.1.20, 2.3.1.22, 2.3.1.26
   palmitoleoyl-CoA(4-) [endoplasmic reticulum membrane] + diglyceride (1-16:1, 2-16:1) [endoplasmic reticulum membrane] + 22.3499 prot_P53629 [cytoplasm] => CoA [endoplasmic reticulum membrane] + triglyceride (1-16:1, 2-16:1, 3-16:1) [endoplasmic reticulum membrane]
   Genes: ARE2 [YNR019W]

259. PE (1-16:1, 2-16:1) diacylglycerol (1-16:1, 2-16:1) acyltransferase, ER membrane (reversible), EC 2.3.1.158
   triglyceride (1-16:1, 2-16:1, 3-16:1) [endoplasmic reticulum membrane] + 1-acylglycerophosphoethanolamine (16:1) [endoplasmic reticulum membrane] + 6048.08 prot_P40345 [cytoplasm] => diglyceride (1-16:1, 2-16:1) [endoplasmic reticulum membrane] + phosphatidylethanolamine (1-16:1, 2-16:1) [endoplasmic reticulum membrane]
   Genes: LRO1 [YNR008W]

260. diacylglycerol acyltransferase (1-16:1, 2-16:1, 3-16:1), ER membrane, EC 2.3.1.20, 2.3.1.22, 2.3.1.26
   palmitoleoyl-CoA(4-) [endoplasmic reticulum membrane] + diglyceride (1-16:1, 2-16:1) [endoplasmic reticulum membrane] + 14.4055 prot_Q08650 [cytoplasm] => CoA [endoplasmic reticulum membrane] + triglyceride (1-16:1, 2-16:1, 3-16:1) [endoplasmic reticulum membrane]
   Genes: DGA1 [YOR245C]

261. PE (1-18:0, 2-16:1) diacylglycerol (1-16:1, 2-16:1) acyltransferase, ER membrane (reversible), EC 2.3.1.158
   triglyceride (1-16:1, 2-16:1, 3-16:1) [endoplasmic reticulum membrane] + 1-acylglycerophosphoethanolamine (18:0) [endoplasmic reticulum membrane] + 6048.08 prot_P40345 [cytoplasm] => diglyceride (1-16:1, 2-16:1) [endoplasmic reticulum membrane] + phosphatidylethanolamine (1-18:0, 2-16:1) [endoplasmic reticulum membrane]
   Genes: LRO1 [YNR008W]

262. diacylglycerol acyltransferase (1-16:1, 2-16:1, 3-18:0), ER membrane, EC 2.3.1.20, 2.3.1.22, 2.3.1.26
   stearoyl-CoA [endoplasmic reticulum membrane] + diglyceride (1-16:1, 2-16:1) [endoplasmic reticulum membrane] + 21.6223 prot_P25628 [cytoplasm] => CoA [endoplasmic reticulum membrane] + triglyceride (1-16:1, 2-16:1, 3-18:0) [endoplasmic reticulum membrane]
   Genes: ARE1 [YCR048W]

263. TAG (1-16:1, 2-16:1, 3-18:0) transport, ER membrane-lipid particle
   triglyceride (1-16:1, 2-16:1, 3-18:0) [endoplasmic reticulum membrane] => triglyceride (1-16:1, 2-16:1, 3-18:0) [lipid particle]

264. TAG lipase (1-16:1, 2-16:1, 3-18:0), lipid particle, EC 3.1.1.-, 3.1.1.3
   triglyceride (1-16:1, 2-16:1, 3-18:0) [lipid particle] + H2O [lipid particle] + 0.977575 prot_P38139 [cytoplasm] => H+ [lipid particle] + stearate [lipid particle] + diglyceride (1-16:1, 2-16:1) [lipid particle]
   Genes: LDH1 [YBR204C]

265. diacylglycerol acyltransferase (1-16:1, 2-16:1, 3-18:0), lipid particle, EC 2.3.1.20, 2.3.1.22
   stearoyl-CoA [lipid particle] + diglyceride (1-16:1, 2-16:1) [lipid particle] + 14.4055 prot_Q08650 [cytoplasm] => CoA [lipid particle] + triglyceride (1-16:1, 2-16:1, 3-18:0) [lipid particle]
   Genes: DGA1 [YOR245C]

266. TAG lipase (1-16:1, 2-16:1, 3-18:0), lipid particle, EC 3.1.1.-, 3.1.1.3
   triglyceride (1-16:1, 2-16:1, 3-18:0) [lipid particle] + H2O [lipid particle] + 2.31972 prot_P36165 [cytoplasm] => H+ [lipid particle] + stearate [lipid particle] + diglyceride (1-16:1, 2-16:1) [lipid particle]
   Genes: TGL4 [YKR089C]

267. diacylglycerol acyltransferase (1-16:1, 2-16:1, 3-18:1), lipid particle, EC 2.3.1.20, 2.3.1.22
   oleoyl-CoA [lipid particle] + diglyceride (1-16:1, 2-16:1) [lipid particle] + 14.4055 prot_Q08650 [cytoplasm] => CoA [lipid particle] + triglyceride (1-16:1, 2-16:1, 3-18:1) [lipid particle]
   Genes: DGA1 [YOR245C]

268. TAG lipase (1-16:1, 2-16:1, 3-18:1), lipid particle, EC 3.1.1.-, 3.1.1.3
   triglyceride (1-16:1, 2-16:1, 3-18:1) [lipid particle] + H2O [lipid particle] + 0.977575 prot_P38139 [cytoplasm] => H+ [lipid particle] + oleate [lipid particle] + diglyceride (1-16:1, 2-16:1) [lipid particle]
   Genes: LDH1 [YBR204C]

269. fatty-acid--CoA ligase (octadecenoate), lipid particle, EC 6.2.1.3
   CoA [lipid particle] + ATP [lipid particle] + oleate [lipid particle] + 740.105 prot_P47912 [cytoplasm] => diphosphate [lipid particle] + AMP [lipid particle] + oleoyl-CoA [lipid particle]
   Genes: FAA4 [YMR246W]

270. fatty-acid--CoA ligase (octadecenoate), lipid particle (reversible), EC 6.2.1.3
   diphosphate [lipid particle] + AMP [lipid particle] + oleoyl-CoA [lipid particle] + 61.2501 prot_P47912 [cytoplasm] => CoA [lipid particle] + ATP [lipid particle] + oleate [lipid particle]
   Genes: FAA4 [YMR246W]

271. fatty-acid--CoA ligase (octadecenoate), lipid particle, EC 6.2.1.3
   CoA [lipid particle] + ATP [lipid particle] + oleate [lipid particle] + 745.843 prot_P30624 [cytoplasm] => diphosphate [lipid particle] + AMP [lipid particle] + oleoyl-CoA [lipid particle]
   Genes: FAA1 [YOR317W]

272. fatty-acid--CoA ligase (octadecenoate), lipid particle (reversible), EC 6.2.1.3
   diphosphate [lipid particle] + AMP [lipid particle] + oleoyl-CoA [lipid particle] + 61.7249 prot_P30624 [cytoplasm] => CoA [lipid particle] + ATP [lipid particle] + oleate [lipid particle]
   Genes: FAA1 [YOR317W]

273. octadecenoate (n-C18:1) transport, cytoplasm-lipid particle (reversible)
   oleate [lipid particle] => oleate [cytoplasm]

274. octadecenoate (n-C18:1) transport (reversible)
   oleate [cytoplasm] + 3.95724 prot_P38225 [cytoplasm] => oleate [extracellular]
   Genes: FAT1 [YBR041W]

275. octadecenoate (n-C18:1) transport
   oleate [extracellular] + 3.95724 prot_P38225 [cytoplasm] => oleate [cytoplasm]
   Genes: FAT1 [YBR041W]

276. octadecenoate (n-C18:1) transport, cytoplasm-peroxisome
   oleate [cytoplasm] + 2.19345 prot_P34230 [cytoplasm] + 2.25892 prot_P41909 [cytoplasm] => oleate [peroxisome]
   Genes: PXA2 [YKL188C] and PXA1 [YPL147W]

277. fatty-acid--CoA ligase (octadecenoate), peroxisome, EC 6.2.1.3
   ATP [peroxisome] + CoA [peroxisome] + oleate [peroxisome] + 799.215 prot_P39518 [cytoplasm] => AMP [peroxisome] + diphosphate [peroxisome] + oleoyl-CoA [peroxisome]
   Genes: FAA2 [YER015W]

278. fatty-acid--CoA ligase (octadecenoate), peroxisome (reversible), EC 6.2.1.3
   AMP [peroxisome] + diphosphate [peroxisome] + oleoyl-CoA [peroxisome] + 66.1419 prot_P39518 [cytoplasm] => ATP [peroxisome] + CoA [peroxisome] + oleate [peroxisome]
   Genes: FAA2 [YER015W]

279. octadecenoate (n-C18:1) transport, cytoplasm-peroxisome (reversible)
   oleate [peroxisome] + 2.19345 prot_P34230 [cytoplasm] + 2.25892 prot_P41909 [cytoplasm] => oleate [cytoplasm]
   Genes: PXA2 [YKL188C] and PXA1 [YPL147W]

280. oleate transport, cytoplasm-ER membrane
   oleate [cytoplasm] => oleate [endoplasmic reticulum membrane]

281. fatty-acid--CoA ligase (octadecenoate), ER membrane, EC 6.2.1.3
   CoA [endoplasmic reticulum membrane] + ATP [endoplasmic reticulum membrane] + oleate [endoplasmic reticulum membrane] + 740.105 prot_P47912 [cytoplasm] => oleoyl-CoA [endoplasmic reticulum membrane] + AMP [endoplasmic reticulum membrane] + diphosphate [endoplasmic reticulum membrane]
   Genes: FAA4 [YMR246W]

282. acyl-CoA:sterol acyltransferase (oleoyl-CoA:episterol), ER membrane, EC 2.3.1.26
   oleoyl-CoA [endoplasmic reticulum membrane] + episterol [endoplasmic reticulum membrane] + 0.00192637 prot_P25628 [cytoplasm] => CoA [endoplasmic reticulum membrane] + episteryl oleate [endoplasmic reticulum membrane]
   Genes: ARE1 [YCR048W]

283. acyl-CoA:sterol acyltransferase (oleoyl-CoA:episterol), ER membrane (reversible), EC 2.3.1.26
   CoA [endoplasmic reticulum membrane] + episteryl oleate [endoplasmic reticulum membrane] + 0.00192637 prot_P25628 [cytoplasm] => oleoyl-CoA [endoplasmic reticulum membrane] + episterol [endoplasmic reticulum membrane]
   Genes: ARE1 [YCR048W]

284. acyl-CoA:sterol acyltransferase (oleoyl-CoA:ergosterol), ER membrane, EC 2.3.1.26
   oleoyl-CoA [endoplasmic reticulum membrane] + ergosterol [endoplasmic reticulum membrane] + 0.00192637 prot_P25628 [cytoplasm] => CoA [endoplasmic reticulum membrane] + ergosteryl oleate [endoplasmic reticulum membrane]
   Genes: ARE1 [YCR048W]

285. ergosteryl oleate transport, ER membrane-lipid particle
   ergosteryl oleate [endoplasmic reticulum membrane] => ergosteryl oleate [lipid particle]